Valine, leucine, and isoleucine metabolism in an organism or community that the file does not name
Subsystem of E3R11 (sirno/niche_expansion_data), a genome-scale metabolic model of an organism or community that the file does not name. It holds 19 reactions and 17 genes.
The model file names no subsystems; reactions are grouped by the subsystem or pathway that their identifiers have in BiGG, VMH, KEGG or MetaCyc, so a group may be only a fragment of its pathway.

- H2O + (S)-3-Hydroxyisobutyryl-CoA → CoA + H+ + 3-Hydroxy-2-methylpropanoate in the cytosol. 3-hydroxyisobutyryl-CoA hydrolase (EC 3.1.2.4), no gene assigned.
- NAD+ + 3-Hydroxy-2-methylpropanoate → H+ + NADH + (S)-Methylmalonate semialdehyde in the cytosol. 3-hydroxyisobutyrate dehydrogenase (EC 1.1.1.35), encoded by SEED_fig_6666666_304704_peg_2321.
- O2 + 2 Isobutyryl-CoA → 2 H2O + 2 2-Methylprop-2-enoyl-CoA in the cytosol. Acyl CoA dehydrogenase  isobutyryl CoA (EC 1.3.99.2), no gene assigned.
- (R)-2,3-Dihydroxy-3-methylbutanoate → 3-Methyl-2-oxobutanoate + H2O in the cytosol. Dihydroxy-acid dehydratase (2,3-dihydroxy-3-methylbutanoate) (EC 4.2.1.9), encoded by SEED_fig_6666666_304704_peg_1085 or SEED_fig_6666666_304704_peg_2397.
- 3-Methyl-2-oxobutanoate + Acetyl-CoA + H2O → 3-Carboxy-3-hydroxy-4-methylpentanoate + CoA + H+ in the cytosol. 2-isopropylmalate synthase (EC 2.3.3.13), encoded by SEED_fig_6666666_304704_peg_4401.
- 2-Isopropylmaleate + H2O ⇌ 3-Carboxy-3-hydroxy-4-methylpentanoate in the cytosol. 2-isopropylmalate hydratase (EC 4.2.1.33), encoded by SEED_fig_6666666_304704_peg_2903 or (SEED_fig_6666666_304704_peg_4398 and SEED_fig_6666666_304704_peg_4399).
- 2-Oxoglutarate + L-Valine ⇌ 3-Methyl-2-oxobutanoate + L-Glutamate in the cytosol. Valine transaminase (EC 2.6.1.6), encoded by SEED_fig_6666666_304704_peg_1084.
- 3-Methyl-2-oxobutanoate + L-Alanine → Pyruvate + L-Valine in the cytosol. Valine-pyruvate aminotransferase (EC 2.6.1.66), encoded by SEED_fig_6666666_304704_peg_1095.
- 2-Oxobutanoate + H+ + Pyruvate → (S)-2-Aceto-2-hydroxybutanoate + CO2 in the cytosol. 2-aceto-2-hydroxybutanoate synthase (EC 2.2.1.6), encoded by SEED_fig_6666666_304704_peg_1082 or SEED_fig_6666666_304704_peg_4413 or (SEED_fig_6666666_304704_peg_4412 and SEED_fig_6666666_304704_peg_4413).
- (S)-2-Aceto-2-hydroxybutanoate + H+ + NADPH ⇌ (R)-2,3-Dihydroxy-3-methylpentanoate + NADP+ in the cytosol. Ketol-acid reductoisomerase (2-Acetolactate) (EC 1.1.1.86), encoded by SEED_fig_6666666_304704_peg_3927.
- (R)-2,3-Dihydroxy-3-methylpentanoate → (S)-3-Methyl-2-oxopentanoate + H2O in the cytosol. Dihydroxy-acid dehydratase (2,3-dihydroxy-3-methylpentanoate) (EC 4.2.1.9), encoded by SEED_fig_6666666_304704_peg_1085 or SEED_fig_6666666_304704_peg_2397.
- 2-Oxoglutarate + L-Isoleucine ⇌ (S)-3-Methyl-2-oxopentanoate + L-Glutamate in the cytosol. Isoleucine transaminase (EC 2.6.1.42), encoded by SEED_fig_6666666_304704_peg_1084.
- 4-Methyl-2-oxopentanoate + L-Glutamate → 2-Oxoglutarate + L-Leucine in the cytosol. Leucine transaminase (irreversible) (EC 2.6.1.67), encoded by SEED_fig_6666666_304704_peg_1084.
- H+ + 2 Pyruvate → (S)-2-Acetolactate + CO2 in the cytosol. Acetolactate synthase (EC 2.2.1.6), encoded by SEED_fig_6666666_304704_peg_1082 or SEED_fig_6666666_304704_peg_4413 or (SEED_fig_6666666_304704_peg_1082 and SEED_fig_6666666_304704_peg_1083) or (SEED_fig_6666666_304704_peg_4412 and SEED_fig_6666666_304704_peg_4413).
- (R)-2,3-Dihydroxy-3-methylbutanoate + NADP+ ⇌ (S)-2-Acetolactate + H+ + NADPH in the cytosol. Ketol-acid reductoisomerase (2,3-dihydroxy-3-methylbutanoate) (EC 1.1.1.86), encoded by SEED_fig_6666666_304704_peg_3927.
- 3-Carboxy-2-hydroxy-4-methylpentanoate + NAD+ → 3-Carboxy-4-methyl-2-oxopentanoate + H+ + NADH in the cytosol. 3-isopropylmalate dehydrogenase (EC 1.1.1.85), encoded by SEED_fig_6666666_304704_peg_4400.
- 3-Carboxy-4-methyl-2-oxopentanoate + H+ → 4-Methyl-2-oxopentanoate + CO2 in the cytosol. 2-Oxo-4-methyl-3-carboxypentanoate decarboxylation (EC 1.1.1.85), encoded by SEED_fig_6666666_304704_peg_4400 (can also be spontaneous).
- 3-Carboxy-2-hydroxy-4-methylpentanoate ⇌ 2-Isopropylmaleate + H2O in the cytosol. 3-isopropylmalate dehydratase (EC 4.2.1.33), encoded by SEED_fig_6666666_304704_peg_2903 or (SEED_fig_6666666_304704_peg_4398 and SEED_fig_6666666_304704_peg_4399).
- L-Threonine → 2-Oxobutanoate + Ammonium in the cytosol. L-threonine deaminase (EC 4.3.1.19), encoded by SEED_fig_6666666_304704_peg_1086 or SEED_fig_6666666_304704_peg_27.

Genes: SEED_fig_6666666_304704_peg_1082, SEED_fig_6666666_304704_peg_4413, SEED_fig_6666666_304704_peg_4412, SEED_fig_6666666_304704_peg_1083, SEED_fig_6666666_304704_peg_1085, SEED_fig_6666666_304704_peg_2397, SEED_fig_6666666_304704_peg_2321, SEED_fig_6666666_304704_peg_1084, SEED_fig_6666666_304704_peg_4400, SEED_fig_6666666_304704_peg_2903, SEED_fig_6666666_304704_peg_4398, SEED_fig_6666666_304704_peg_4399, SEED_fig_6666666_304704_peg_4401, SEED_fig_6666666_304704_peg_3927, SEED_fig_6666666_304704_peg_1086, SEED_fig_6666666_304704_peg_27, SEED_fig_6666666_304704_peg_1095